One subsystem of AGORA2 Escherichia coli P0305260 2, a genome-scale metabolic model of Escherichia coli P0305260 2, version 2.01: 18 reactions and 8 genes.

reaction | equation | compartment | EC | gene rule | PMID
Hydrolysis of L-alanyl-L-aspartate | L-alanyl-L-aspartate + H2O <-> L-alanine + L-aspartate | cytosol | 3.4.11.23 | ECP03052602_RS01315 or ECP03052602_RS23835 or ECP03052602_RS13725 or ECP03052602_RS05905 or ECP03052602_RS02010 or ECP03052602_RS05365 or ECP03052602_RS14445 or (ECP03052602_RS24135 or ECP03052602_RS05365) | -
Hydrolysis of L-alanyl-L-glutamine | L-alanyl-L-glutamine + H2O <-> L-alanine + L-glutamine | cytosol | 3.4.11.23 | ECP03052602_RS01315 or ECP03052602_RS23835 or ECP03052602_RS13725 or ECP03052602_RS05905 or ECP03052602_RS02010 or ECP03052602_RS05365 or ECP03052602_RS14445 or (ECP03052602_RS24135 or ECP03052602_RS05365) | -
Hydrolysis of L-alanyl-L-glutamate | L-alanyl-L-glutamate + H2O <-> L-alanine + L-glutamate | cytosol | 3.4.11.23 | ECP03052602_RS01315 or ECP03052602_RS23835 or ECP03052602_RS13725 or ECP03052602_RS05905 or ECP03052602_RS02010 or ECP03052602_RS05365 or ECP03052602_RS14445 or (ECP03052602_RS05365 or ECP03052602_RS24135) | -
Hydrolysis of L-alanylglycine | L-alanylglycine + H2O <-> L-alanine + Glycine | cytosol | 3.4.11.23 | ECP03052602_RS01315 or ECP03052602_RS23835 or ECP03052602_RS13725 or ECP03052602_RS05905 or ECP03052602_RS02010 or ECP03052602_RS05365 or ECP03052602_RS14445 or (ECP03052602_RS24135 or ECP03052602_RS05365) | -
Hydrolysis of L-alanyl-L-histidine | L-alanyl-L-histidine + H2O <-> L-alanine + L-histidine | cytosol | 3.4.11.23 | ECP03052602_RS01315 or ECP03052602_RS23835 or ECP03052602_RS13725 or ECP03052602_RS05905 or ECP03052602_RS02010 or ECP03052602_RS05365 or ECP03052602_RS14445 or (ECP03052602_RS05365 or ECP03052602_RS24135) | -
Hydrolysis of L-alanyl-L-leucine | L-alanyl-L-leucine + H2O <-> L-alanine + L-leucine | cytosol | 3.4.11.23 | ECP03052602_RS01315 or ECP03052602_RS23835 or ECP03052602_RS13725 or ECP03052602_RS05905 or ECP03052602_RS02010 or ECP03052602_RS05365 or ECP03052602_RS14445 or (ECP03052602_RS24135 or ECP03052602_RS05365) | -
Hydrolysis of L-alanyl-L-threonine | L-alanyl-L-threonine + H2O <-> L-alanine + L-threonine | cytosol | 3.4.11.23 | ECP03052602_RS01315 or ECP03052602_RS23835 or ECP03052602_RS13725 or ECP03052602_RS05905 or ECP03052602_RS02010 or ECP03052602_RS05365 or ECP03052602_RS14445 or (ECP03052602_RS05365 or ECP03052602_RS24135) | -
Hydrolysis of L-methionyl-L-alanine | H2O + L-methionyl-L-alanine <-> L-alanine + L-methionine | cytosol | 3.4.11.23 | ECP03052602_RS01315 or ECP03052602_RS23835 or ECP03052602_RS13725 or ECP03052602_RS05905 or ECP03052602_RS02010 or ECP03052602_RS05365 or ECP03052602_RS14445 or (ECP03052602_RS05365 or ECP03052602_RS24135) | -
Hydrolysis of Glycyl-L-methionine | Glycyl-L-methionine + H2O <-> Glycine + L-methionine | cytosol | 3.4.11.23 | ECP03052602_RS01315 or ECP03052602_RS23835 or ECP03052602_RS13725 or ECP03052602_RS05905 or ECP03052602_RS02010 or ECP03052602_RS05365 or ECP03052602_RS14445 or (ECP03052602_RS05365 or ECP03052602_RS24135) | -
Hydrolysis of Glycyl-L-asparagine | Glycyl-L-asparagine + H2O <-> L-asparagine + Glycine | cytosol | 3.4.11.23 | ECP03052602_RS01315 or ECP03052602_RS23835 or ECP03052602_RS13725 or ECP03052602_RS05905 or ECP03052602_RS02010 or ECP03052602_RS05365 or ECP03052602_RS14445 or (ECP03052602_RS05365 or ECP03052602_RS24135) | -
Hydrolysis of Glycyl-L-aspartate | Glycyl-L-aspartate + H2O <-> L-aspartate + Glycine | cytosol | 3.4.11.23 | ECP03052602_RS01315 or ECP03052602_RS23835 or ECP03052602_RS13725 or ECP03052602_RS05905 or ECP03052602_RS02010 or ECP03052602_RS05365 or ECP03052602_RS14445 or (ECP03052602_RS24135 or ECP03052602_RS05365) | -
Hydrolysis of Glycyl-L-glutamine | Glycyl-L-glutamine + H2O <-> L-glutamine + Glycine | cytosol | 3.4.11.23 | ECP03052602_RS01315 or ECP03052602_RS23835 or ECP03052602_RS13725 or ECP03052602_RS05905 or ECP03052602_RS02010 or ECP03052602_RS05365 or ECP03052602_RS14445 or (ECP03052602_RS05365 or ECP03052602_RS24135) | -
Hydrolysis of Glycyl-L-glutamate | Glycyl-L-glutamate + H2O <-> L-glutamate + Glycine | cytosol | 3.4.11.23 | ECP03052602_RS01315 or ECP03052602_RS23835 or ECP03052602_RS13725 or ECP03052602_RS05905 or ECP03052602_RS02010 or ECP03052602_RS05365 or ECP03052602_RS14445 or (ECP03052602_RS05365 or ECP03052602_RS24135) | -
Hydrolysis of Glycylleucine | Glycylleucine + H2O <-> Glycine + L-leucine | cytosol | 3.4.11.2 | ECP03052602_RS01315 or ECP03052602_RS23835 or ECP03052602_RS13725 or ECP03052602_RS05905 or ECP03052602_RS02010 or ECP03052602_RS05365 or ECP03052602_RS14445 or (ECP03052602_RS05365 or ECP03052602_RS24135) | -
Hydrolysis of Glycylphenylalanine | Glycylphenylalanine + H2O <-> Glycine + L-phenylalanine | cytosol | 3.4.11.2 | ECP03052602_RS01315 or ECP03052602_RS23835 or ECP03052602_RS13725 or ECP03052602_RS05905 or ECP03052602_RS02010 or ECP03052602_RS05365 or ECP03052602_RS14445 or (ECP03052602_RS24135 or ECP03052602_RS05365) | -
Hydrolysis of Prolylglycine | Glycylproline + H2O <-> Glycine + L-proline | cytosol | 3.4.13.18 | ECP03052602_RS01315 or ECP03052602_RS23835 or ECP03052602_RS13725 or ECP03052602_RS05905 or ECP03052602_RS02010 or ECP03052602_RS05365 or ECP03052602_RS14445 or (ECP03052602_RS24135 or ECP03052602_RS05365) | -
Hydrolysis of Glycyl-L-tyrosine | Glycyl-L-tyrosine + H2O <-> Glycine + L-tyrosine | cytosol | 3.4.11.23 | ECP03052602_RS01315 or ECP03052602_RS23835 or ECP03052602_RS13725 or ECP03052602_RS05905 or ECP03052602_RS02010 or ECP03052602_RS05365 or ECP03052602_RS14445 or (ECP03052602_RS05365 or ECP03052602_RS24135) | -
Gly-Cys aminopeptidase | Gly-Cys + H2O -> L-cysteine + Glycine | cytosol | - | ECP03052602_RS01315 or ECP03052602_RS23835 or ECP03052602_RS13725 or ECP03052602_RS05905 or ECP03052602_RS02010 or ECP03052602_RS05365 or ECP03052602_RS14445 or (ECP03052602_RS24135 or ECP03052602_RS05365) | -

Genes: ECP03052602_RS01315, ECP03052602_RS23835, ECP03052602_RS13725, ECP03052602_RS05905, ECP03052602_RS02010, ECP03052602_RS05365, ECP03052602_RS14445, ECP03052602_RS24135

Subsystem: Peptide metabolism